Pathway: Biosynthesis of secondary metabolites - Psychrobacillus sp. L3
KEGG pathway psyl01110
Organism: Psychrobacillus sp. L3 (Prokaryotes > Bacteria > Bacilli > Psychrobacillus)
Derived from the reference map by orthology, which does not show that the pathway is active here.
Only part of this genome's gene assignments is listed here.
Class: Pathway map

## Reactions
3-(Imidazol-4-yl)-2-oxopropyl phosphate <=> L-Histidinol phosphate. L-Histidinol phosphate + 2-Oxoglutarate <=> 3-(Imidazol-4-yl)-2-oxopropyl phosphate + L-Glutamate (R03243, EC 2.6.1.9). Catalysed by histidinol-phosphate aminotransferase: hisC (ACEPXD_07400).
L-Glutamyl-tRNA(Glu) <=> (S)-4-Amino-5-oxopentanoate. L-Glutamyl-tRNA(Glu) + NADPH + H+ <=> (S)-4-Amino-5-oxopentanoate + tRNA(Glu) + NADP+ (R04109, EC 1.2.1.70). Catalysed by glutamyl-tRNA reductase: hemA (ACEPXD_12030).
Glycine <=> Ammonia. Glycine + Tetrahydrofolate + NAD+ <=> 5,10-Methylenetetrahydrofolate + Ammonia + CO2 + NADH + H+ (R01221, EC 1.4.1.27). Catalysed by dihydrolipoyl dehydrogenase: lpdA (ACEPXD_10820); glycine cleavage system T protein (aminomethyltransferase): gcvT (ACEPXD_11210).
6,7-Dimethyl-8-(D-ribityl)lumazine <=> Riboflavin. 2 6,7-Dimethyl-8-(D-ribityl)lumazine <=> Riboflavin + 5-Amino-6-(1-D-ribitylamino)uracil (R00066, EC 2.5.1.9). Catalysed by riboflavin synthase: ribE (ACEPXD_09805).
2-C-Methyl-D-erythritol 2,4-cyclodiphosphate <=> 1-Hydroxy-2-methyl-2-butenyl 4-diphosphate. 2-C-Methyl-D-erythritol 2,4-cyclodiphosphate + 2 Reduced ferredoxin <=> 1-Hydroxy-2-methyl-2-butenyl 4-diphosphate + H2O + 2 Oxidized ferredoxin (R08689, EC 1.17.7.1). Catalysed by (E)-4-hydroxy-3-methylbut-2-enyl-diphosphate synthase: ispG (ACEPXD_11365).
2-C-Methyl-D-erythritol 2,4-cyclodiphosphate <=> 1-Hydroxy-2-methyl-2-butenyl 4-diphosphate. 1-Hydroxy-2-methyl-2-butenyl 4-diphosphate + H2O + Oxidized flavodoxin <=> 2-C-Methyl-D-erythritol 2,4-cyclodiphosphate + Reduced flavodoxin (R10859, EC 1.17.7.3). Catalysed by (E)-4-hydroxy-3-methylbut-2-enyl-diphosphate synthase: ispG.
L-Methionine <=> S-Adenosyl-L-methionine. Orthophosphate + Diphosphate + S-Adenosyl-L-methionine <=> ATP + L-Methionine + H2O (R00177, EC 2.5.1.6). Catalysed by S-adenosylmethionine synthetase: metK (ACEPXD_12935).
(2S,4S)-4-Hydroxy-2,3,4,5-tetrahydrodipicolinate <=> 2,3,4,5-Tetrahydrodipicolinate. 2,3,4,5-Tetrahydrodipicolinate + NAD+ + H2O <=> (2S,4S)-4-Hydroxy-2,3,4,5-tetrahydrodipicolinate + NADH + H+ (R04198, EC 1.17.1.8). Catalysed by 4-hydroxy-tetrahydrodipicolinate reductase: dapB (ACEPXD_07465).
(2S,4S)-4-Hydroxy-2,3,4,5-tetrahydrodipicolinate <=> 2,3,4,5-Tetrahydrodipicolinate. 2,3,4,5-Tetrahydrodipicolinate + NADP+ + H2O <=> (2S,4S)-4-Hydroxy-2,3,4,5-tetrahydrodipicolinate + NADPH + H+ (R04199, EC 1.17.1.8). Catalysed by 4-hydroxy-tetrahydrodipicolinate reductase: dapB.
2-Dehydro-3-deoxy-D-arabino-heptonate 7-phosphate <=> 3-Dehydroquinate. 2-Dehydro-3-deoxy-D-arabino-heptonate 7-phosphate <=> 3-Dehydroquinate + Orthophosphate (R03083, EC 4.2.3.4). Catalysed by 3-dehydroquinate synthase: aroB (ACEPXD_07390).
Ammonia <=> L-Glutamine. ATP + L-Glutamate + Ammonia <=> ADP + Orthophosphate + L-Glutamine (R00253, EC 6.3.1.2). Catalysed by glutamine synthetase: glnA (ACEPXD_06970).
Phenylpyruvate <=> L-Phenylalanine. L-Phenylalanine + 2-Oxoglutarate <=> Phenylpyruvate + L-Glutamate (R00694, EC 2.6.1.9). Catalysed by histidinol-phosphate aminotransferase: hisC.
Acetate <=> Acetyl-CoA. ATP + Acetate + CoA <=> AMP + Diphosphate + Acetyl-CoA (R00235, EC 6.2.1.1). Catalysed by acetyl-CoA synthetase: mbcS (ACEPXD_12645), acsA (ACEPXD_12725).
Acetaldehyde <=> Acetate. Acetaldehyde + NADP+ + H2O <=> Acetate + NADPH + H+ (R00711, EC 1.2.1.-). Catalysed by aldehyde dehydrogenase: adh (ACEPXD_19285).
Pyruvate <=> Phosphoenolpyruvate. ATP + Pyruvate <=> ADP + Phosphoenolpyruvate (R00200, EC 2.7.1.40). Catalysed by pyruvate kinase: pyk (ACEPXD_12530).
Pyruvate <=> Acetyl-CoA. Pyruvate + CoA + NAD+ <=> Acetyl-CoA + CO2 + NADH + H+ (R00209, EC 1.2.1.104). Catalysed by dihydrolipoyl dehydrogenase: lpdA.
L-Tyrosine <=> 3-(4-Hydroxyphenyl)pyruvate. L-Tyrosine + 2-Oxoglutarate <=> 3-(4-Hydroxyphenyl)pyruvate + L-Glutamate (R00734, EC 2.6.1.9). Catalysed by histidinol-phosphate aminotransferase: hisC.
2-Oxoglutarate <=> Succinyl-CoA. 2-Oxoglutarate + CoA + NAD+ <=> Succinyl-CoA + CO2 + NADH + H+ (R08549, EC 1.2.1.105). Catalysed by dihydrolipoyl dehydrogenase: lpdA.
L-Cystathionine <=> L-Homocysteine. L-Cystathionine + H2O <=> L-Homocysteine + Ammonia + Pyruvate (R01286, EC 4.4.1.13). Catalysed by cysteine-S-conjugate beta-lyase: metC (ACEPXD_02640).
D-Fructose 6-phosphate <=> D-Fructose 1,6-bisphosphate. D-Fructose 1,6-bisphosphate + H2O <=> D-Fructose 6-phosphate + Orthophosphate (R00762, EC 3.1.3.11). Catalysed by fructose-1,6-bisphosphatase II: glpX (ACEPXD_03330).
2-Oxoadipate <=> Glutaryl-CoA. 2-Oxoadipate + CoA + NAD+ <=> Glutaryl-CoA + CO2 + NADH + H+ (R01933, EC 1.2.1.-). Catalysed by dihydrolipoyl dehydrogenase: lpdA.
Isocitrate <=> Oxalosuccinate. Isocitrate + NADP+ <=> Oxalosuccinate + NADPH + H+ (R01899, EC 1.1.1.42). Catalysed by isocitrate dehydrogenase: icd (ACEPXD_12510).
Oxalosuccinate <=> 2-Oxoglutarate. Oxalosuccinate <=> 2-Oxoglutarate + CO2 (R00268, EC 1.1.1.42). Catalysed by isocitrate dehydrogenase: icd.
(S)-Malate <=> Fumarate. (S)-Malate <=> Fumarate + H2O (R01082, EC 4.2.1.2). Catalysed by fumarate hydratase, class II: fumC (ACEPXD_17555).
Succinate <=> Succinyl-CoA. ATP + Succinate + CoA <=> ADP + Orthophosphate + Succinyl-CoA (R00405, EC 6.2.1.5). Catalysed by succinyl-CoA synthetase alpha subunit: sucD (ACEPXD_06410); succinyl-CoA synthetase beta subunit: sucC (ACEPXD_06405).
Xanthosine 5'-phosphate <=> Xanthine. Xanthosine 5'-phosphate + Diphosphate <=> Xanthine + 5-Phospho-alpha-D-ribose 1-diphosphate (R02142, EC 2.4.2.8). Catalysed by hypoxanthine phosphoribosyltransferase: hpt (ACEPXD_00395).
5'-Phosphoribosyl-N-formylglycinamide <=> 2-(Formamido)-N1-(5'-phosphoribosyl)acetamidine. ATP + 5'-Phosphoribosyl-N-formylglycinamide + L-Glutamine + H2O <=> ADP + Orthophosphate + 2-(Formamido)-N1-(5'-phosphoribosyl)acetamidine + L-Glutamate (R04463, EC 6.3.5.3). Catalysed by phosphoribosylformylglycinamidine synthase subunit PurS: purS (ACEPXD_16135); phosphoribosylformylglycinamidine synthase subunit PurL: purL (ACEPXD_16125).
2-(Formamido)-N1-(5'-phosphoribosyl)acetamidine <=> Aminoimidazole ribotide. ATP + 2-(Formamido)-N1-(5'-phosphoribosyl)acetamidine <=> ADP + Orthophosphate + Aminoimidazole ribotide (R04208, EC 6.3.3.1). Catalysed by phosphoribosylformylglycinamidine cyclo-ligase: purM (ACEPXD_16115).
1-(5'-Phosphoribosyl)-5-amino-4-(N-succinocarboxamide)-imidazole <=> 1-(5'-Phosphoribosyl)-5-amino-4-imidazolecarboxamide. 1-(5'-Phosphoribosyl)-5-amino-4-(N-succinocarboxamide)-imidazole <=> Fumarate + 1-(5'-Phosphoribosyl)-5-amino-4-imidazolecarboxamide (R04559, EC 4.3.2.2). Catalysed by adenylosuccinate lyase: purB (ACEPXD_16145).
Enzyme N6-(dihydrolipoyl)lysine + NAD+ <=> Enzyme N6-(lipoyl)lysine + NADH + H+ (R07618, EC 1.8.1.4). Catalysed by dihydrolipoyl dehydrogenase: lpdA.
